Pantothenate and CoA biosynthesis - Endosymbiont of Bathymodiolus septemdierum
KEGG pathway ebh00770
Organism: Endosymbiont of Bathymodiolus septemdierum (Prokaryotes > Bacteria > other Gammaproteobacteria > unclassified Gammaproteobacteria)
Projected from a reference pathway through KEGG orthologs, so not all of it need apply to this organism.
Class: Metabolism > Metabolism of cofactors and vitamins

Coenzyme A biosynthesis, pantothenate => CoA (module M00120, complete in this genome):
1) Pantothenate => D-4'-Phosphopantothenate. ATP + Pantothenate <=> ADP + D-4'-Phosphopantothenate (R03018, EC 2.7.1.33). Catalysed by type III pantothenate kinase: coaX (BSEPE_0651).
2) D-4'-Phosphopantothenate => (R)-4'-Phosphopantothenoyl-L-cysteine. CTP + D-4'-Phosphopantothenate + L-Cysteine <=> CMP + Diphosphate + (R)-4'-Phosphopantothenoyl-L-cysteine (R04231, EC 6.3.2.5). Catalysed by phosphopantothenoylcysteine decarboxylase / phosphopantothenate---cysteine ligase: coaB (BSEPE_0448).
3) (R)-4'-Phosphopantothenoyl-L-cysteine => Pantetheine 4'-phosphate. (R)-4'-Phosphopantothenoyl-L-cysteine <=> Pantetheine 4'-phosphate + CO2 (R03269, EC 4.1.1.36). Catalysed by phosphopantothenoylcysteine decarboxylase / phosphopantothenate---cysteine ligase: coaB.
4) Pantetheine 4'-phosphate <=> Dephospho-CoA. ATP + Pantetheine 4'-phosphate <=> Diphosphate + Dephospho-CoA (R03035, EC 2.7.7.3). Catalysed by pantetheine-phosphate adenylyltransferase: coaD (BSEPE_1042).
5) Dephospho-CoA => CoA. ATP + Dephospho-CoA <=> ADP + CoA (R00130, EC 2.7.1.24). Catalysed by dephospho-CoA kinase: coaE (BSEPE_0093).

Pantothenate biosynthesis, valine/L-aspartate => pantothenate (module M00119, partly present):
1) L-Valine <=> 3-Methyl-2-oxobutanoic acid. L-Valine + 2-Oxoglutarate <=> 3-Methyl-2-oxobutanoic acid + L-Glutamate (R01214, EC 2.6.1.42). Catalysed by branched-chain amino acid aminotransferase: ilvE (BSEPE_0849).
2) 3-Methyl-2-oxobutanoic acid => 2-Dehydropantoate. 5,10-Methylenetetrahydrofolate + 3-Methyl-2-oxobutanoic acid + H2O <=> Tetrahydrofolate + 2-Dehydropantoate (R01226, EC 2.1.2.11). Catalysed by 3-methyl-2-oxobutanoate hydroxymethyltransferase: panB (BSEPE_0751).
3) 2-Dehydropantoate <=> (R)-Pantoate. Reaction R02472. No gene is listed for this step.
4) New starting compound: L-Aspartate => beta-Alanine. L-Aspartate <=> beta-Alanine + CO2 (R00489, EC 4.1.1.11). Catalysed by aspartate 1-decarboxylase: panD (BSEPE_1237).
5) (R)-Pantoate + beta-Alanine => Pantothenate. ATP + (R)-Pantoate + beta-Alanine <=> AMP + Diphosphate + Pantothenate (R02473, EC 6.3.2.1). Catalysed by pantoate--beta-alanine ligase: panC (BSEPE_0752).

Further reactions:
* CoA + Apo-[acyl-carrier protein] => Acyl-carrier protein + Adenosine 3',5'-bisphosphate. CoA + Apo-[acyl-carrier protein] <=> Adenosine 3',5'-bisphosphate + Acyl-carrier protein (R01625, EC 2.7.8.7). Catalysed by holo-[acyl-carrier protein] synthase: acpS (BSEPE_0799).
* Pyruvate => (S)-2-Acetolactate. (S)-2-Acetolactate + CO2 <=> 2 Pyruvate (R00226, EC 2.2.1.6). Catalysed by acetolactate synthase I/II/III large subunit: BSEPE_0482, BSEPE_0565; acetolactate synthase I/III small subunit: ilvH (BSEPE_0566).
* (S)-2-Acetolactate => (R)-2,3-Dihydroxy-3-methylbutanoate. (R)-2,3-Dihydroxy-3-methylbutanoate + NADP+ <=> (S)-2-Acetolactate + NADPH + H+ (R04439, EC 1.1.1.86). Catalysed by ketol-acid reductoisomerase: ilvC (BSEPE_0567).
* (R)-2,3-Dihydroxy-3-methylbutanoate => 3-Methyl-2-oxobutanoic acid. (R)-2,3-Dihydroxy-3-methylbutanoate <=> 3-Methyl-2-oxobutanoic acid + H2O (R04441, EC 4.2.1.9). Catalysed by dihydroxy-acid dehydratase: ilvD (BSEPE_0973).
* Pantetheine => Pantetheine 4'-phosphate. ATP + Pantetheine <=> ADP + Pantetheine 4'-phosphate (R02971, EC 2.7.1.33). Catalysed by type III pantothenate kinase: coaX.
* N-((R)-Pantothenoyl)-L-cysteine => (R)-4'-Phosphopantothenoyl-L-cysteine. ATP + N-((R)-Pantothenoyl)-L-cysteine <=> ADP + (R)-4'-Phosphopantothenoyl-L-cysteine (R04391, EC 2.7.1.33). Catalysed by type III pantothenate kinase: coaX.

Modules complete in this genome:
* Valine/isoleucine biosynthesis, pyruvate => valine / 2-oxobutanoate => isoleucine (M00019)
* Coenzyme A biosynthesis, pantothenate => CoA (M00120)
